Primary bile acid biosynthesis in Lacticaseibacillus rhamnosus
Subsystem of Lactobacillus rhamnosus strain 769_LRHA (Tjmoutinho/Lactobacillus), a genome-scale metabolic model of Lacticaseibacillus rhamnosus. It holds 6 reactions and 2 genes.
The model file names no subsystems; reactions are grouped by the subsystem or pathway that their identifiers have in BiGG, VMH, KEGG or MetaCyc, so a group may be only a fragment of its pathway.

1. chenodeoxycholoyltaurine amidohydrolase (rxn02796_c), EC 3.5.1.24, 3.5.1.74
   H2O + Taurochenodeoxycholate <-> Taurine + Chenodiol  (cytosol)
   Genes: 47715__SBML_DOToSBML_DOT__peg_._68

2. Taurocholate amidohydrolase (rxn02015_c), EC 3.5.1.24
   H2O + Taurocholate <-> Taurine + Cholate  (cytosol)
   Genes: 47715__SBML_DOToSBML_DOT__peg_._68

3. Glycocholate amidohydrolase (rxn04068_c), EC 3.5.1.24
   H2O + Glycocholate <-> Glycine + Cholate  (cytosol)
   Genes: 47715__SBML_DOToSBML_DOT__peg_._68

4. Glycochenodeoxycholate amidohydrolase (rxn02795_c), EC 3.5.1.24
   H2O + Glycochenodeoxycholate <-> Glycine + Chenodiol  (cytosol)
   Genes: 47715__SBML_DOToSBML_DOT__peg_._68

5. 3alpha,7alpha,12alpha-trihydroxy-5beta-cholanoyl-CoA:propanoyl-CoA C-acyltransferase (rxn02639_c), EC 2.3.1.176
   Propionyl-CoA + Choloyl-CoA <-> CoA + 3alpha,7alpha,12alpha-Trihydroxy-5beta-24-oxocholestanoyl-CoA  (cytosol)
   Genes: 47715__SBML_DOToSBML_DOT__peg_._1302

6. Propanoyl-CoA:acetyl-CoA C-acyltransferase (rxn14138_c), EC 2.3.1.176
   Propionyl-CoA + Chenodeoxycholoyl-CoA <-> CoA + 3alpha,7alpha-Dihydroxy-5beta-24-oxocholestanoyl-CoA  (cytosol)
   Genes: 47715__SBML_DOToSBML_DOT__peg_._1302